1512.95 (emmamglass/ProbioticsAndWomensHealth): Glucosinolate biosynthesis
Organism: [Clostridium] symbiosum
6 reactions and 2 genes.
The model file names no subsystems; reactions are grouped by the subsystem or pathway that their identifiers have in BiGG, VMH, KEGG or MetaCyc, so a group may be only a fragment of its pathway.
The model names genes by KEGG entries, such as ofo:BRW83_0753. These are probably homologs, not this organism's own genes.

1. 2-(2'-methylthio)ethylmalate hydroxymutase (rxn13975_c), EC 5.4.4.-
   2-(2'-Methylthio)ethylmalate <-> 3-(2'-Methylthio)ethylmalate  (cytosol)
   Genes: ofo:BRW83_0753 or cbol:CGC65_10875

2. 2-(3'-methylthio)heptylmalate hydroxymutase (rxn14156_c), EC 5.4.4.-
   2-(7'-Methylthio)heptylmalate <-> 3-(7'-Methylthio)heptylmalate  (cytosol)
   Genes: ofo:BRW83_0753 or cbol:CGC65_10875

3. 2-(3'-methylthio)butylmalate hydroxymutase (rxn14059_c), EC 5.4.4.-
   2-(4'-Methylthio)butylmalate <-> 3-(4'-Methylthio)butylmalate  (cytosol)
   Genes: ofo:BRW83_0753 or cbol:CGC65_10875

4. 2-(3'-methylthio)pentylmalate hydroxymutase (rxn14278_c), EC 5.4.4.-
   2-(5'-Methylthio)pentylmalate <-> 3-(5'-Methylthio)pentylmalate  (cytosol)
   Genes: ofo:BRW83_0753 or cbol:CGC65_10875

5. 2-(3'-methylthio)hexylmalate hydroxymutase (rxn13995_c), EC 5.4.4.-
   2-(6'-Methylthio)hexylmalate <-> 3-(6'-Methylthio)hexylmalate  (cytosol)
   Genes: ofo:BRW83_0753 or cbol:CGC65_10875

6. 2-(3'-methylthio)propylmalate hydroxymutase (rxn14248_c), EC 5.4.4.-
   2-(3'-Methylthio)propylmalate <-> 3-(3'-Methylthio)propylmalate  (cytosol)
   Genes: ofo:BRW83_0753 or cbol:CGC65_10875

Genes: ofo:BRW83_0753, cbol:CGC65_10875